S83_minglc_871_04-11-2021 (andreas-wagner-uzh/community-assembly-2022): Nitrogen metabolism
Organism: an organism or community that the file does not name
3 reactions.
The model file names no subsystems; reactions are grouped by the subsystem or pathway that their identifiers have in BiGG, VMH, KEGG or MetaCyc, so a group may be only a fragment of its pathway.

reaction | equation | compartment | EC | gene rule | PMID
Carbonic acid hydro-lyase | H2CO3 <-> H2O + CO2 | cytosol | - | - | -
carbamate hydro-lyase | cbm <-> CO2 + NH3 | cytosol | - | - | -
NADPH:nitrate oxidoreductase | NADPH + H+ + no3 -> H2O + NADP + no2 | cytosol | - | - | -